Biosynthesis of amino acids - Moraxella nonliquefaciens
KEGG pathway mnn01230
Organism: Moraxella nonliquefaciens (Prokaryotes > Bacteria > other Gammaproteobacteria > Moraxella)
Derived from the reference map by orthology, which does not show that the pathway is active here.
Only part of this genome's gene assignments is listed here.
Class: Pathway map

This map presents a modular architecture of the biosynthesis pathways of twenty amino acids, which may be viewed as consisting of the core part and its extensions. The core part is the KEGG module for conversion of three-carbon compounds from glyceraldehyde-3P to pyruvate, together with the pathways around serine and glycine. This KEGG module is the most conserved one in the KEGG MODULE database and is found in almost all the completely sequenced genomes. The extensions are the pathways containing the reaction modules RM001, RM033, RM032, and RM002 for biosynthesis of branched-chain amino acids (left) and basic amino acids (bottom), and the pathways for biosynthesis of histidine and aromatic amino acids (top right). It is interesting to note that the so-called essential amino acids that cannot be synthesized in human and other organisms generally appear in these extensions. Furthermore, the bottom extension of basic amino acids appears to be most divergent containing multiple pathways for lysine biosynthesis and multiple gene sets for arginine biosynthesis.

[Valine/isoleucine biosynthesis, pyruvate => valine / 2-oxobutanoate => isoleucine (module M00019, complete in this genome)]
(1) Pyruvate => (S)-2-Acetolactate. (S)-2-Acetolactate + CO2 <=> 2 Pyruvate (R00226, EC 2.2.1.6). Catalysed by acetolactate synthase I/II/III large subunit: I6G26_08445; acetolactate synthase I/III small subunit: ilvN (I6G26_08440).
(2) (S)-2-Acetolactate <=> 3-Hydroxy-3-methyl-2-oxobutanoic acid (R05071, EC 1.1.1.86). Catalysed by ketol-acid reductoisomerase: ilvC (I6G26_08420).
(3) 3-Hydroxy-3-methyl-2-oxobutanoic acid => (R)-2,3-Dihydroxy-3-methylbutanoate. (R)-2,3-Dihydroxy-3-methylbutanoate + NADP+ <=> 3-Hydroxy-3-methyl-2-oxobutanoic acid + NADPH + H+ (R04440, EC 1.1.1.86). Catalysed by ketol-acid reductoisomerase: ilvC.
* Alternative to steps 2-3: (S)-2-Acetolactate => (R)-2,3-Dihydroxy-3-methylbutanoate. (R)-2,3-Dihydroxy-3-methylbutanoate + NADP+ <=> (S)-2-Acetolactate + NADPH + H+ (R04439, EC 1.1.1.86). Catalysed by ketol-acid reductoisomerase: ilvC.
(4) (R)-2,3-Dihydroxy-3-methylbutanoate => 3-Methyl-2-oxobutanoic acid. (R)-2,3-Dihydroxy-3-methylbutanoate <=> 3-Methyl-2-oxobutanoic acid + H2O (R04441, EC 4.2.1.9). Catalysed by dihydroxy-acid dehydratase: ilvD (I6G26_07540).
(5) 3-Methyl-2-oxobutanoic acid <=> L-Valine. L-Valine + 2-Oxoglutarate <=> 3-Methyl-2-oxobutanoic acid + L-Glutamate (R01214, EC 2.6.1.42). Catalysed by branched-chain amino acid aminotransferase: I6G26_06970.
(6) New starting compound: 2-Oxobutanoate => (S)-2-Aceto-2-hydroxybutanoate. Pyruvate + 2-Oxobutanoate <=> (S)-2-Aceto-2-hydroxybutanoate + CO2 (R08648, EC 2.2.1.6). Catalysed by acetolactate synthase I/II/III large subunit: I6G26_08445; acetolactate synthase I/III small subunit: ilvN.
(7) (S)-2-Aceto-2-hydroxybutanoate <=> (R)-3-Hydroxy-3-methyl-2-oxopentanoate (R05069, EC 1.1.1.86). Catalysed by ketol-acid reductoisomerase: ilvC.
(8) (R)-3-Hydroxy-3-methyl-2-oxopentanoate => (R)-2,3-Dihydroxy-3-methylpentanoate. (R)-2,3-Dihydroxy-3-methylpentanoate + NADP+ <=> (R)-3-Hydroxy-3-methyl-2-oxopentanoate + NADPH + H+ (R05068, EC 1.1.1.86). Catalysed by ketol-acid reductoisomerase: ilvC.
(9) (R)-2,3-Dihydroxy-3-methylpentanoate => (S)-3-Methyl-2-oxopentanoic acid. (R)-2,3-Dihydroxy-3-methylpentanoate <=> (S)-3-Methyl-2-oxopentanoic acid + H2O (R05070, EC 4.2.1.9). Catalysed by dihydroxy-acid dehydratase: ilvD.
(10) (S)-3-Methyl-2-oxopentanoic acid <=> L-Isoleucine. L-Isoleucine + 2-Oxoglutarate <=> (S)-3-Methyl-2-oxopentanoic acid + L-Glutamate (R02199, EC 2.6.1.42). Catalysed by branched-chain amino acid aminotransferase: I6G26_06970.

[Lysine biosynthesis, succinyl-DAP pathway, aspartate => lysine (module M00016, complete in this genome)]
(1) L-Aspartate => 4-Phospho-L-aspartate. ATP + L-Aspartate <=> ADP + 4-Phospho-L-aspartate (R00480, EC 2.7.2.4). Catalysed by aspartate kinase: I6G26_08290.
(2) 4-Phospho-L-aspartate => L-Aspartate 4-semialdehyde. L-Aspartate 4-semialdehyde + Orthophosphate + NADP+ <=> 4-Phospho-L-aspartate + NADPH + H+ (R02291, EC 1.2.1.11). Catalysed by aspartate-semialdehyde dehydrogenase: asd (I6G26_06740).
(3) L-Aspartate 4-semialdehyde => (2S,4S)-4-Hydroxy-2,3,4,5-tetrahydrodipicolinate. L-Aspartate 4-semialdehyde + Pyruvate <=> (2S,4S)-4-Hydroxy-2,3,4,5-tetrahydrodipicolinate + H2O (R10147, EC 4.3.3.7). Catalysed by 4-hydroxy-tetrahydrodipicolinate synthase: I6G26_01650.
(4) (2S,4S)-4-Hydroxy-2,3,4,5-tetrahydrodipicolinate => 2,3,4,5-Tetrahydrodipicolinate. 2,3,4,5-Tetrahydrodipicolinate + NAD+ + H2O <=> (2S,4S)-4-Hydroxy-2,3,4,5-tetrahydrodipicolinate + NADH + H+ (R04198, EC 1.17.1.8). Catalysed by 4-hydroxy-tetrahydrodipicolinate reductase: I6G26_01370. Alternatively: 2,3,4,5-Tetrahydrodipicolinate + NADP+ + H2O <=> (2S,4S)-4-Hydroxy-2,3,4,5-tetrahydrodipicolinate + NADPH + H+ (R04199, EC 1.17.1.8). Catalysed by 4-hydroxy-tetrahydrodipicolinate reductase: I6G26_01370.
(5) 2,3,4,5-Tetrahydrodipicolinate => N-Succinyl-2-L-amino-6-oxoheptanedioate. Succinyl-CoA + 2,3,4,5-Tetrahydrodipicolinate + H2O <=> CoA + N-Succinyl-2-L-amino-6-oxoheptanedioate (R04365, EC 2.3.1.117). Catalysed by 2,3,4,5-tetrahydropyridine-2,6-dicarboxylate N-succinyltransferase: dapD (I6G26_04125).
(6) N-Succinyl-2-L-amino-6-oxoheptanedioate => N-Succinyl-LL-2,6-diaminoheptanedioate. N-Succinyl-LL-2,6-diaminoheptanedioate + 2-Oxoglutarate <=> N-Succinyl-2-L-amino-6-oxoheptanedioate + L-Glutamate (R04475, EC 2.6.1.17). Catalysed by acetylornithine/N-succinyldiaminopimelate aminotransferase: I6G26_07700.
(7) N-Succinyl-LL-2,6-diaminoheptanedioate => LL-2,6-Diaminoheptanedioate. N-Succinyl-LL-2,6-diaminoheptanedioate + H2O <=> Succinate + LL-2,6-Diaminoheptanedioate (R02734, EC 3.5.1.18). Catalysed by succinyl-diaminopimelate desuccinylase: dapE (I6G26_01675).
(8) LL-2,6-Diaminoheptanedioate <=> meso-2,6-Diaminoheptanedioate (R02735, EC 5.1.1.7). Catalysed by diaminopimelate epimerase: dapF (I6G26_07990).
(9) meso-2,6-Diaminoheptanedioate => L-Lysine. meso-2,6-Diaminoheptanedioate <=> L-Lysine + CO2 (R00451, EC 4.1.1.20). Catalysed by diaminopimelate decarboxylase: lysA (I6G26_06220).

[Histidine biosynthesis, PRPP => histidine (module M00026, complete in this genome)]
(1) 5-Phospho-alpha-D-ribose 1-diphosphate => 1-(5-Phospho-D-ribosyl)-ATP. 1-(5-Phospho-D-ribosyl)-ATP + Diphosphate <=> ATP + 5-Phospho-alpha-D-ribose 1-diphosphate (R01071, EC 2.4.2.17). Catalysed by ATP phosphoribosyltransferase: hisG (I6G26_01025).
(2) 1-(5-Phospho-D-ribosyl)-ATP => Phosphoribosyl-AMP. 1-(5-Phospho-D-ribosyl)-ATP + H2O <=> Phosphoribosyl-AMP + Diphosphate (R04035, EC 3.6.1.31). Catalysed by phosphoribosyl-AMP cyclohydrolase / phosphoribosyl-ATP pyrophosphohydrolase: I6G26_01795.
(3) Phosphoribosyl-AMP => 5-(5-Phospho-D-ribosylaminoformimino)-1-(5-phosphoribosyl)-imidazole-4-carboxamide. Phosphoribosyl-AMP + H2O <=> 5-(5-Phospho-D-ribosylaminoformimino)-1-(5-phosphoribosyl)-imidazole-4-carboxamide (R04037, EC 3.5.4.19). Catalysed by phosphoribosyl-AMP cyclohydrolase / phosphoribosyl-ATP pyrophosphohydrolase: I6G26_01795.
(4) 5-(5-Phospho-D-ribosylaminoformimino)-1-(5-phosphoribosyl)-imidazole-4-carboxamide <=> N-(5'-Phospho-D-1'-ribulosylformimino)-5-amino-1-(5''-phospho-D-ribosyl)-4-imidazolecarboxamide (R04640, EC 5.3.1.16). Catalysed by phosphoribosylformimino-5-aminoimidazole carboxamide ribotide isomerase: hisA (I6G26_01050).
(5) N-(5'-Phospho-D-1'-ribulosylformimino)-5-amino-1-(5''-phospho-D-ribosyl)-4-imidazolecarboxamide => D-erythro-1-(Imidazol-4-yl)glycerol 3-phosphate. N-(5'-Phospho-D-1'-ribulosylformimino)-5-amino-1-(5''-phospho-D-ribosyl)-4-imidazolecarboxamide + L-Glutamine <=> D-erythro-1-(Imidazol-4-yl)glycerol 3-phosphate + 1-(5'-Phosphoribosyl)-5-amino-4-imidazolecarboxamide + L-Glutamate (R04558, EC 4.3.2.10). Catalysed by imidazole glycerol-phosphate synthase subunit HisF: hisF (I6G26_01055); imidazole glycerol-phosphate synthase subunit HisH: hisH (I6G26_01045).
(6) D-erythro-1-(Imidazol-4-yl)glycerol 3-phosphate => 3-(Imidazol-4-yl)-2-oxopropyl phosphate. D-erythro-1-(Imidazol-4-yl)glycerol 3-phosphate <=> 3-(Imidazol-4-yl)-2-oxopropyl phosphate + H2O (R03457, EC 4.2.1.19). Catalysed by imidazoleglycerol-phosphate dehydratase / histidinol-phosphatase: hisB (I6G26_01040).
(7) 3-(Imidazol-4-yl)-2-oxopropyl phosphate => L-Histidinol phosphate. L-Histidinol phosphate + 2-Oxoglutarate <=> 3-(Imidazol-4-yl)-2-oxopropyl phosphate + L-Glutamate (R03243, EC 2.6.1.9). Catalysed by histidinol-phosphate aminotransferase: hisC (I6G26_01035).
(8) L-Histidinol phosphate => L-Histidinol. L-Histidinol phosphate + H2O <=> L-Histidinol + Orthophosphate (R03013, EC 3.1.3.15). Catalysed by imidazoleglycerol-phosphate dehydratase / histidinol-phosphatase: hisB.
(9) L-Histidinol => L-Histidinal. L-Histidinol + NAD+ <=> L-Histidinal + NADH + H+ (R03012, EC 1.1.1.23). Catalysed by histidinol dehydrogenase: hisD (I6G26_01030).
(10) L-Histidinal => L-Histidine. L-Histidinal + H2O + NAD+ <=> L-Histidine + NADH + H+ (R01163, EC 1.1.1.23). Catalysed by histidinol dehydrogenase: hisD.

[Shikimate pathway, phosphoenolpyruvate + erythrose-4P => chorismate (module M00022, complete in this genome)]
(1) Phosphoenolpyruvate + D-Erythrose 4-phosphate => 2-Dehydro-3-deoxy-D-arabino-heptonate 7-phosphate. Phosphoenolpyruvate + D-Erythrose 4-phosphate + H2O <=> 2-Dehydro-3-deoxy-D-arabino-heptonate 7-phosphate + Orthophosphate (R01826, EC 2.5.1.54). Catalysed by 3-deoxy-7-phosphoheptulonate synthase: I6G26_08630.
(2) 2-Dehydro-3-deoxy-D-arabino-heptonate 7-phosphate => 3-Dehydroquinate. 2-Dehydro-3-deoxy-D-arabino-heptonate 7-phosphate <=> 3-Dehydroquinate + Orthophosphate (R03083, EC 4.2.3.4). Catalysed by 3-dehydroquinate synthase: aroB (I6G26_04195).
(3) 3-Dehydroquinate => 3-Dehydroshikimate. 3-Dehydroquinate <=> 3-Dehydroshikimate + H2O (R03084, EC 4.2.1.10). Catalysed by 3-dehydroquinate dehydratase II: aroQ (I6G26_07405).
(4) 3-Dehydroshikimate => Shikimate. Shikimate + NADP+ <=> 3-Dehydroshikimate + NADPH + H+ (R02413, EC 1.1.1.25). Catalysed by shikimate dehydrogenase: aroE (I6G26_03200).
(5) Shikimate => Shikimate 3-phosphate. ATP + Shikimate <=> ADP + Shikimate 3-phosphate (R02412, EC 2.7.1.71). Catalysed by shikimate kinase: I6G26_04190.
(6) Shikimate 3-phosphate => 5-O-(1-Carboxyvinyl)-3-phosphoshikimate. Phosphoenolpyruvate + Shikimate 3-phosphate <=> Orthophosphate + 5-O-(1-Carboxyvinyl)-3-phosphoshikimate (R03460, EC 2.5.1.19). Catalysed by cyclohexadieny/prephenate dehydrogenase / 3-phosphoshikimate 1-carboxyvinyltransferase: aroA (I6G26_04640).
(7) 5-O-(1-Carboxyvinyl)-3-phosphoshikimate => Chorismate. 5-O-(1-Carboxyvinyl)-3-phosphoshikimate <=> Chorismate + Orthophosphate (R01714, EC 4.2.3.5). Catalysed by chorismate synthase: aroC (I6G26_07295).

[Tryptophan biosynthesis, chorismate => tryptophan (module M00023, complete in this genome)]
(1) Chorismate => Anthranilate. Chorismate + Ammonia <=> Anthranilate + Pyruvate + H2O (R00985, EC 4.1.3.27). Catalysed by anthranilate synthase component I: I6G26_03475; anthranilate synthase component II: I6G26_05445. Alternatively: Chorismate + L-Glutamine <=> Anthranilate + Pyruvate + L-Glutamate (R00986, EC 4.1.3.27). Catalysed by anthranilate synthase component I: I6G26_03475; anthranilate synthase component II: I6G26_05445.
(2) Anthranilate => N-(5-Phospho-D-ribosyl)anthranilate. N-(5-Phospho-D-ribosyl)anthranilate + Diphosphate <=> Anthranilate + 5-Phospho-alpha-D-ribose 1-diphosphate (R01073, EC 2.4.2.18). Catalysed by anthranilate phosphoribosyltransferase: trpD (I6G26_05440).
(3) N-(5-Phospho-D-ribosyl)anthranilate <=> 1-(2-Carboxyphenylamino)-1-deoxy-D-ribulose 5-phosphate (R03509, EC 5.3.1.24). Catalysed by phosphoribosylanthranilate isomerase: I6G26_03655.
(4) 1-(2-Carboxyphenylamino)-1-deoxy-D-ribulose 5-phosphate => Indoleglycerol phosphate. 1-(2-Carboxyphenylamino)-1-deoxy-D-ribulose 5-phosphate <=> Indoleglycerol phosphate + CO2 + H2O (R03508, EC 4.1.1.48). Catalysed by indole-3-glycerol phosphate synthase: trpC (I6G26_05435).
(5) Indoleglycerol phosphate => L-Tryptophan. L-Serine + Indoleglycerol phosphate <=> L-Tryptophan + D-Glyceraldehyde 3-phosphate + H2O (R02722, EC 4.2.1.20). Catalysed by tryptophan synthase alpha chain: I6G26_03695; tryptophan synthase beta chain: trpB (I6G26_03675).

[Threonine biosynthesis, aspartate => homoserine => threonine (module M00018, complete in this genome)]
(1) L-Aspartate => 4-Phospho-L-aspartate. Reaction R00480 (I6G26_08290), as in step 1 of module M00016.
(2) 4-Phospho-L-aspartate => L-Aspartate 4-semialdehyde. Reaction R02291 (asd), as in step 2 of module M00016.
(3) L-Aspartate 4-semialdehyde => L-Homoserine. L-Homoserine + NAD+ <=> L-Aspartate 4-semialdehyde + NADH + H+ (R01773, EC 1.1.1.3). Catalysed by homoserine dehydrogenase: I6G26_03395. Alternatively: L-Homoserine + NADP+ <=> L-Aspartate 4-semialdehyde + NADPH + H+ (R01775, EC 1.1.1.3). Catalysed by homoserine dehydrogenase: I6G26_03395.
(4) L-Homoserine => O-Phospho-L-homoserine. ATP + L-Homoserine <=> ADP + O-Phospho-L-homoserine (R01771, EC 2.7.1.39). Catalysed by homoserine kinase type II: I6G26_10785.
(5) O-Phospho-L-homoserine => L-Threonine. O-Phospho-L-homoserine + H2O <=> L-Threonine + Orthophosphate (R01466, EC 4.2.3.1). Catalysed by threonine synthase: I6G26_01520.

[Ornithine biosynthesis, glutamate => ornithine (module M00028, complete in this genome)]
(1) L-Glutamate => N-Acetyl-L-glutamate. Acetyl-CoA + L-Glutamate <=> CoA + N-Acetyl-L-glutamate (R00259, EC 2.3.1.1). Catalysed by glutamate N-acetyltransferase / amino-acid N-acetyltransferase: argJ (I6G26_06925); amino-acid N-acetyltransferase: argA (I6G26_02010).
(2) N-Acetyl-L-glutamate => N-Acetyl-L-glutamate 5-phosphate. ATP + N-Acetyl-L-glutamate <=> ADP + N-Acetyl-L-glutamate 5-phosphate (R02649, EC 2.7.2.8). Catalysed by acetylglutamate kinase: argB (I6G26_09420).
(3) N-Acetyl-L-glutamate 5-phosphate => N-Acetyl-L-glutamate 5-semialdehyde. N-Acetyl-L-glutamate 5-semialdehyde + Orthophosphate + NADP+ <=> N-Acetyl-L-glutamate 5-phosphate + NADPH + H+ (R03443, EC 1.2.1.38). Catalysed by N-acetyl-gamma-glutamyl-phosphate reductase: I6G26_04670.
(4) N-Acetyl-L-glutamate 5-semialdehyde => N-Acetylornithine. N-Acetylornithine + 2-Oxoglutarate <=> N-Acetyl-L-glutamate 5-semialdehyde + L-Glutamate (R02283, EC 2.6.1.11). Catalysed by acetylornithine/N-succinyldiaminopimelate aminotransferase: I6G26_07700.
(5) N-Acetylornithine => L-Ornithine. N-Acetylornithine + L-Glutamate <=> L-Ornithine + N-Acetyl-L-glutamate (R02282, EC 2.3.1.35). Catalysed by glutamate N-acetyltransferase / amino-acid N-acetyltransferase: argJ.

[Serine biosynthesis, glycerate-3P => serine (module M00020, complete in this genome)]
(1) 3-Phospho-D-glycerate <=> 3-Phosphonooxypyruvate. 3-Phospho-D-glycerate + NAD+ <=> 3-Phosphonooxypyruvate + NADH + H+ (R01513, EC 1.1.1.95). Catalysed by D-3-phosphoglycerate dehydrogenase / 2-oxoglutarate reductase: serA (I6G26_04030).
(2) 3-Phosphonooxypyruvate <=> O-Phospho-L-serine. O-Phospho-L-serine + 2-Oxoglutarate <=> 3-Phosphonooxypyruvate + L-Glutamate (R04173, EC 2.6.1.52). Catalysed by phosphoserine aminotransferase: serC (I6G26_07565).
(3) O-Phospho-L-serine => L-Serine. O-Phospho-L-serine + H2O <=> L-Serine + Orthophosphate (R00582, EC 3.1.3.3). Catalysed by phosphoserine phosphatase: serB (I6G26_00600).

[Phenylalanine biosynthesis, chorismate => phenylpyruvate => phenylalanine (module M00024, complete in this genome)]
(1) Chorismate <=> Prephenate (R01715, EC 5.4.99.5). Catalysed by chorismate mutase / prephenate dehydratase: pheA (I6G26_04610).
(2) Prephenate => Phenylpyruvate. Prephenate <=> Phenylpyruvate + H2O + CO2 (R01373, EC 4.2.1.51). Catalysed by chorismate mutase / prephenate dehydratase: pheA.
(3) Phenylpyruvate => L-Phenylalanine. L-Phenylalanine + 2-Oxoglutarate <=> Phenylpyruvate + L-Glutamate (R00694, EC 2.6.1.57, 2.6.1.9). Catalysed by histidinol-phosphate aminotransferase: hisC; aromatic-amino-acid transaminase: I6G26_01875.

[Tyrosine biosynthesis, chorismate => arogenate => tyrosine (module M00040, complete in this genome)]
(1) Chorismate => Prephenate. Reaction R01715 (pheA), as in step 1 of module M00024.
(2) Prephenate => L-Arogenate. Oxaloacetate + L-Arogenate <=> L-Aspartate + Prephenate (R01731, EC 2.6.1.57). Catalysed by aromatic-amino-acid transaminase: I6G26_01875.
(3) L-Arogenate => L-Tyrosine. L-Arogenate + NAD+ <=> L-Tyrosine + CO2 + NADH + H+ (R00732, EC 1.3.1.43). Catalysed by cyclohexadieny/prephenate dehydrogenase / 3-phosphoshikimate 1-carboxyvinyltransferase: aroA.

[Citrate cycle, first carbon oxidation, oxaloacetate => 2-oxoglutarate (module M00010, complete in this genome)]
(1) Oxaloacetate + Acetyl-CoA => Citrate. Citrate + CoA <=> Acetyl-CoA + H2O + Oxaloacetate (R00351, EC 2.3.3.1). Catalysed by citrate synthase: gltA (I6G26_01015).
(2) Citrate => Isocitrate. Citrate <=> cis-Aconitate + H2O (R01325, EC 4.2.1.3). Catalysed by aconitate hydratase 2 / 2-methylisocitrate dehydratase: acnB (I6G26_04110). Then: Isocitrate <=> cis-Aconitate + H2O (R01900, EC 4.2.1.3). Catalysed by aconitate hydratase 2 / 2-methylisocitrate dehydratase: acnB. Alternatively: Citrate <=> Isocitrate (R01324, EC 4.2.1.3). Catalysed by aconitate hydratase 2 / 2-methylisocitrate dehydratase: acnB.
(3) Isocitrate => 2-Oxoglutarate. Isocitrate + NADP+ <=> Oxalosuccinate + NADPH + H+ (R01899, EC 1.1.1.42). Catalysed by isocitrate dehydrogenase: I6G26_04535. Then: Oxalosuccinate <=> 2-Oxoglutarate + CO2 (R00268, EC 1.1.1.42). Catalysed by isocitrate dehydrogenase: I6G26_04535. Alternatively: Isocitrate + NADP+ <=> 2-Oxoglutarate + CO2 + NADPH + H+ (R00267, EC 1.1.1.42). Catalysed by isocitrate dehydrogenase: I6G26_04535.

[Arginine biosynthesis, ornithine => arginine (module M00844, complete in this genome)]
(1) Carbamoyl phosphate + L-Ornithine => L-Citrulline. Carbamoyl phosphate + L-Ornithine <=> Orthophosphate + L-Citrulline (R01398, EC 2.1.3.3). Catalysed by ornithine carbamoyltransferase: argF (I6G26_06800).
(2) L-Citrulline + L-Aspartate => N-(L-Arginino)succinate. ATP + L-Citrulline + L-Aspartate <=> AMP + Diphosphate + N-(L-Arginino)succinate (R01954, EC 6.3.4.5). Catalysed by argininosuccinate synthase: argG (I6G26_04940).
(3) N-(L-Arginino)succinate => L-Arginine + Fumarate. N-(L-Arginino)succinate <=> Fumarate + L-Arginine (R01086, EC 4.3.2.1). Catalysed by argininosuccinate lyase: argH (I6G26_02910).

[Cysteine biosynthesis, serine => cysteine (module M00021, complete in this genome)]
(1) L-Serine => O-Acetyl-L-serine. L-Serine + Acetyl-CoA <=> O-Acetyl-L-serine + CoA (R00586, EC 2.3.1.30). Catalysed by serine O-acetyltransferase: cysE (I6G26_06795).
(2) O-Acetyl-L-serine + Hydrogen sulfide => L-Cysteine. O-Acetyl-L-serine + Hydrogen sulfide <=> L-Cysteine + Acetate (R00897, EC 2.5.1.47). Catalysed by cysteine synthase: cysK (I6G26_01265).

[Methionine biosynthesis, aspartate => homoserine => methionine (module M00017, partly present)]
(1) L-Aspartate => 4-Phospho-L-aspartate. Reaction R00480 (I6G26_08290), as in step 1 of module M00016.
(2) 4-Phospho-L-aspartate => L-Aspartate 4-semialdehyde. Reaction R02291 (asd), as in step 2 of module M00016.
(3) L-Aspartate 4-semialdehyde => L-Homoserine. Reaction R01773 (I6G26_03395), as in step 3 of module M00018. Alternatively: Reaction R01775 (I6G26_03395), as in step 3 of module M00018.
(4) L-Homoserine => O-Succinyl-L-homoserine. Succinyl-CoA + L-Homoserine <=> CoA + O-Succinyl-L-homoserine (R01777, EC 2.3.1.46). Catalysed by homoserine O-acetyltransferase/O-succinyltransferase: I6G26_09740.
(5) O-Succinyl-L-homoserine => L-Cystathionine. Reaction R03260.
(6) From the product of step 3: L-Homoserine => O-Phospho-L-homoserine. Reaction R01771 (I6G26_10785), as in step 4 of module M00018.
(7) O-Phospho-L-homoserine => L-Cystathionine. Reaction R13363.
(8) L-Cystathionine => L-Homocysteine. Reaction R01286.
(9) L-Homocysteine => L-Methionine. 5-Methyltetrahydropteroyltri-L-glutamate + L-Homocysteine <=> Tetrahydropteroyltri-L-glutamate + L-Methionine (R04405, EC 2.1.1.14). Catalysed by 5-methyltetrahydropteroyltriglutamate--homocysteine methyltransferase: I6G26_07660.

[Glycolysis, core module involving three-carbon compounds (module M00002, partly present)]
(1) Glycerone phosphate <=> D-Glyceraldehyde 3-phosphate. D-Glyceraldehyde 3-phosphate <=> Glycerone phosphate (R01015, EC 5.3.1.1). Catalysed by triosephosphate isomerase (TIM): I6G26_00700.
(2) D-Glyceraldehyde 3-phosphate <=> 3-Phospho-D-glyceroyl phosphate. D-Glyceraldehyde 3-phosphate + Orthophosphate + NAD+ <=> 3-Phospho-D-glyceroyl phosphate + NADH + H+ (R01061, EC 1.2.1.12). Catalysed by glyceraldehyde 3-phosphate dehydrogenase (phosphorylating): I6G26_06855, I6G26_07830.
(3) 3-Phospho-D-glyceroyl phosphate <=> 3-Phospho-D-glycerate. ATP + 3-Phospho-D-glycerate <=> ADP + 3-Phospho-D-glyceroyl phosphate (R01512, EC 2.7.2.3). Catalysed by phosphoglycerate kinase: I6G26_03995.
(4) 3-Phospho-D-glycerate <=> 2-Phospho-D-glycerate. 2-Phospho-D-glycerate <=> 3-Phospho-D-glycerate (R01518, EC 5.4.2.11, 5.4.2.12). Catalysed by 2,3-bisphosphoglycerate-dependent phosphoglycerate mutase: I6G26_04600; 2,3-bisphosphoglycerate-independent phosphoglycerate mutase: I6G26_03965.
(5) 2-Phospho-D-glycerate <=> Phosphoenolpyruvate. 2-Phospho-D-glycerate <=> Phosphoenolpyruvate + H2O (R00658, EC 4.2.1.11). Catalysed by enolase 1/2/3: eno (I6G26_05245).
(6) Phosphoenolpyruvate => Pyruvate. Reaction R00200.

[Pentose phosphate pathway, non-oxidative phase, fructose-6P => ribose-5P (module M00007, partly present)]
(1) D-Fructose 6-phosphate + D-Glyceraldehyde 3-phosphate <=> D-Erythrose 4-phosphate + D-Xylulose 5-phosphate (R01067, EC 2.2.1.1). Catalysed by transketolase: tkt (I6G26_08925).
(2) D-Erythrose 4-phosphate + D-Fructose 6-phosphate <=> Sedoheptulose 7-phosphate + D-Glyceraldehyde 3-phosphate. Reaction R08575.
(3) Sedoheptulose 7-phosphate + D-Glyceraldehyde 3-phosphate <=> D-Ribose 5-phosphate + D-Xylulose 5-phosphate (R01641, EC 2.2.1.1). Catalysed by transketolase: tkt.
(4) D-Xylulose 5-phosphate <=> D-Ribulose 5-phosphate. D-Ribulose 5-phosphate <=> D-Xylulose 5-phosphate (R01529, EC 5.1.3.1). Catalysed by ribulose-phosphate 3-epimerase: rpe (I6G26_09030).
(5) D-Ribulose 5-phosphate <=> D-Ribose 5-phosphate. D-Ribose 5-phosphate <=> D-Ribulose 5-phosphate (R01056, EC 5.3.1.6). Catalysed by ribose 5-phosphate isomerase A: rpiA (I6G26_05560).

[Tyrosine biosynthesis, chorismate => HPP => tyrosine (module M00025, partly present)]
(1) Chorismate => Prephenate. Reaction R01715 (pheA), as in step 1 of module M00024.
(2) Prephenate => 3-(4-Hydroxyphenyl)pyruvate. Prephenate + NAD+ <=> 3-(4-Hydroxyphenyl)pyruvate + CO2 + NADH + H+ (R01728, EC 1.3.1.12). Catalysed by cyclohexadieny/prephenate dehydrogenase / 3-phosphoshikimate 1-carboxyvinyltransferase: aroA.
(3) 3-(4-Hydroxyphenyl)pyruvate => L-Tyrosine. L-Tyrosine + 2-Oxoglutarate <=> 3-(4-Hydroxyphenyl)pyruvate + L-Glutamate (R00734, EC 2.6.1.57, 2.6.1.9). Catalysed by histidinol-phosphate aminotransferase: hisC; aromatic-amino-acid transaminase: I6G26_01875.

[Isoleucine biosynthesis, pyruvate => 2-oxobutanoate (module M00535, partly present)]
(1) Pyruvate => (R)-2-Methylmalate. Reaction R07399.
(2) (R)-2-Methylmalate => 2-Methylmaleate. (R)-2-Methylmalate <=> 2-Methylmaleate + H2O (R03896, EC 4.2.1.35). Catalysed by 3-isopropylmalate/(R)-2-methylmalate dehydratase large subunit: leuC (I6G26_08165); 3-isopropylmalate/(R)-2-methylmalate dehydratase small subunit: leuD (I6G26_08155).
(3) 2-Methylmaleate => D-erythro-3-Methylmalate. 2-Methylmaleate + H2O <=> D-erythro-3-Methylmalate (R03898, EC 4.2.1.35). Catalysed by 3-isopropylmalate/(R)-2-methylmalate dehydratase large subunit: leuC; 3-isopropylmalate/(R)-2-methylmalate dehydratase small subunit: leuD.
(4) D-erythro-3-Methylmalate => 2-Oxobutanoate. 2-Oxobutanoate + CO2 + NADH + H+ <=> D-erythro-3-Methylmalate + NAD+ (R00994, EC 1.1.1.85). Catalysed by 3-isopropylmalate dehydrogenase: leuB (I6G26_08145).

[Further reactions]
* L-Threonine => 2-Oxobutanoate. L-Threonine <=> 2-Oxobutanoate + Ammonia (R00996, EC 4.3.1.19). Catalysed by threonine dehydratase: ilvA (I6G26_08645).
* L-Methionine => S-Adenosyl-L-methionine. Orthophosphate + Diphosphate + S-Adenosyl-L-methionine <=> ATP + L-Methionine + H2O (R00177, EC 2.5.1.6). Catalysed by S-adenosylmethionine synthetase: I6G26_04480.
* D-Fructose 1,6-bisphosphate <=> D-Glyceraldehyde 3-phosphate. D-Fructose 1,6-bisphosphate <=> Glycerone phosphate + D-Glyceraldehyde 3-phosphate (R01068, EC 4.1.2.13). Catalysed by fructose-bisphosphate aldolase, class II: I6G26_06595.
* (S)-1-Pyrroline-5-carboxylate => L-Proline. L-Proline + NADP+ <=> (S)-1-Pyrroline-5-carboxylate + NADPH + H+ (R01251, EC 1.5.1.2). Catalysed by pyrroline-5-carboxylate reductase: I6G26_09845.
* L-Arogenate => L-Phenylalanine. L-Arogenate <=> L-Phenylalanine + H2O + CO2 (R00691, EC 4.2.1.51). Catalysed by chorismate mutase / prephenate dehydratase: pheA.
* D-Ribose 5-phosphate => 5-Phospho-alpha-D-ribose 1-diphosphate. ATP + D-Ribose 5-phosphate <=> AMP + 5-Phospho-alpha-D-ribose 1-diphosphate (R01049, EC 2.7.6.1). Catalysed by ribose-phosphate pyrophosphokinase: I6G26_03490.
* L-Aspartate 4-semialdehyde => L-2,4-Diaminobutanoate. L-Glutamate + L-Aspartate 4-semialdehyde <=> 2-Oxoglutarate + L-2,4-Diaminobutanoate (R06977, EC 2.6.1.76). Catalysed by diaminobutyrate-2-oxoglutarate transaminase: I6G26_04040.
* 3-Methyl-2-oxobutanoic acid => alpha-Isopropylmalate. alpha-Isopropylmalate + CoA <=> Acetyl-CoA + 3-Methyl-2-oxobutanoic acid + H2O (R01213, EC 2.3.3.13). Catalysed by 2-isopropylmalate synthase: leuA (I6G26_07425).
* alpha-Isopropylmalate => (2R,3S)-3-Isopropylmalate. (2R,3S)-3-Isopropylmalate <=> alpha-Isopropylmalate (R10170, EC 4.2.1.33). Catalysed by 3-isopropylmalate/(R)-2-methylmalate dehydratase large subunit: leuC; 3-isopropylmalate/(R)-2-methylmalate dehydratase small subunit: leuD.
* (2R,3S)-3-Isopropylmalate => 4-Methyl-2-oxopentanoate. (2R,3S)-3-Isopropylmalate + NAD+ <=> 4-Methyl-2-oxopentanoate + CO2 + NADH + H+ (R10052, EC 1.1.1.85). Catalysed by 3-isopropylmalate dehydrogenase: leuB.
* L-Glutamate => L-Glutamine. ATP + L-Glutamate + Ammonia <=> ADP + Orthophosphate + L-Glutamine (R00253, EC 6.3.1.2). Catalysed by glutamine synthetase: glnA (I6G26_07345).
* L-Threonine <=> Glycine. L-Threonine <=> Glycine + Acetaldehyde (R00751, EC 4.1.2.48). Catalysed by threonine aldolase: I6G26_10810.
* Glycine <=> L-Serine. 5,10-Methylenetetrahydrofolate + Glycine + H2O <=> Tetrahydrofolate + L-Serine (R00945, EC 2.1.2.1). Catalysed by glycine hydroxymethyltransferase: I6G26_06000.
* L-Serine => Pyruvate. L-Serine <=> Pyruvate + Ammonia (R00220, EC 4.3.1.17, 4.3.1.19). Catalysed by L-serine dehydratase: I6G26_08175; threonine dehydratase: ilvA.
* 2-Oxoglutarate <=> L-Glutamate. L-Alanine + 2-Oxoglutarate <=> Pyruvate + L-Glutamate (R00258, EC 2.6.1.2). Catalysed by alanine-synthesizing transaminase: I6G26_07040.
* (S)-1-Pyrroline-5-carboxylate => L-Proline. L-Proline + NAD+ <=> (S)-1-Pyrroline-5-carboxylate + NADH + H+ (R01248, EC 1.5.1.2). Catalysed by pyrroline-5-carboxylate reductase: I6G26_09845.
* O-Phospho-L-serine => L-Cysteine. O-Phospho-L-serine + Hydrogen sulfide <=> L-Cysteine + Orthophosphate (R07274, EC 2.5.1.47). Catalysed by cysteine synthase: cysK.
* O-Acetyl-L-serine => S-Sulfo-L-cysteine. O-Acetyl-L-serine + Thiosulfate <=> S-Sulfo-L-cysteine + Acetate (R03132, EC 2.5.1.144). Catalysed by S-sulfo-L-cysteine synthase (O-acetyl-L-serine-dependent): cysM (I6G26_10445).
* L-Histidinol => L-Histidine. L-Histidinol + 2 NAD+ + H2O <=> L-Histidine + 2 NADH + 2 H+ (R01158, EC 1.1.1.23). Catalysed by histidinol dehydrogenase: hisD.
* L-Leucine <=> 4-Methyl-2-oxopentanoate. L-Leucine + 2-Oxoglutarate <=> 4-Methyl-2-oxopentanoate + L-Glutamate (R01090, EC 2.6.1.42). Catalysed by branched-chain amino acid aminotransferase: I6G26_06970.

[Modules complete in this genome]
* Valine/isoleucine biosynthesis, pyruvate => valine / 2-oxobutanoate => isoleucine (M00019)
* Serine biosynthesis, glycerate-3P => serine (M00020)
* Cysteine biosynthesis, serine => cysteine (M00021)
* Shikimate pathway, phosphoenolpyruvate + erythrose-4P => chorismate (M00022)
* Tryptophan biosynthesis, chorismate => tryptophan (M00023)
* Phenylalanine biosynthesis, chorismate => phenylpyruvate => phenylalanine (M00024)
* Histidine biosynthesis, PRPP => histidine (M00026)
* Ornithine biosynthesis, glutamate => ornithine (M00028)
* Tyrosine biosynthesis, chorismate => arogenate => tyrosine (M00040)
* Citrate cycle, first carbon oxidation, oxaloacetate => 2-oxoglutarate (M00010)
* PRPP biosynthesis, ribose-5P => PRPP (M00005)
* Lysine biosynthesis, succinyl-DAP pathway, aspartate => lysine (M00016)
* Threonine biosynthesis, aspartate => homoserine => threonine (M00018)
* Isoleucine biosynthesis, threonine => 2-oxobutanoate => isoleucine (M00570)
* Leucine biosynthesis, 2-oxoisovalerate => 2-oxoisocaproate (M00432)
* Arginine biosynthesis, ornithine => arginine (M00844)
